NT5022 (franciscozorrilla/melanie_screen_GEMs): Methylglyoxal Metabolism
Organism: an organism or community that the file does not name
4 reactions and 5 genes.
The model file names no subsystems; reactions are grouped by the subsystem or pathway that their identifiers have in BiGG, VMH, KEGG or MetaCyc, so a group may be only a fragment of its pathway.

- H+ + D-Lactaldehyde + NADH ⇌ (R)-Propane-1,2-diol + NAD+ in the cytosol. Lacaldehyde reductase (R-propane-1,2-diol forming) (EC 1.1.1.77), encoded by NZ_CP028341_1_407.
- Dihydroxyacetone phosphate → Methylglyoxal + Phosphate in the cytosol. Methylglyoxal synthase (EC 4.2.3.3), encoded by NZ_CP028341_1_382 (can also be spontaneous).
- H+ + Methylglyoxal + NADPH → Acetol + NADP+ in the cytosol. Aldose reductase (methylglyoxal) (EC 1.1.1.-), encoded by NZ_CP028341_1_1056 or NZ_CP028341_1_1561 or NZ_CP028341_1_98.
- H+ + Methylglyoxal + NADPH → L-Lactaldehyde + NADP+ in the cytosol. L-Lactaldehyde:NADP+ 1-oxidoreductase (EC 1.2.1.49), no gene assigned.